nodulatedPlant (diCenzo-Lab/011_2023_Soybean_FBA): Reactions with no subsystem (part 4 of 17)
Organism: an organism or community that the file does not name
2409 reactions and 8792 genes.

420. Nodule_R_MANNKIN-RXN_c
   Nodule_ATP + Nodule_MNXM182 -> Nodule_ADP + Nodule_MANNOSE-6P + Nodule_MNXM1  (cytosol)
   Genes: Nodule_GN7V-43253 or Nodule_GN7V-57088 or Nodule_GN7V-49822 or Nodule_GN7V-41644

421. Nodule_R_MANNOSE-6-PHOSPHATE-6-REDUCTASE-RXN_c
   Nodule_MANNOSE-6P + Nodule_MNXM1 + Nodule_NADPH -> Nodule_MANNITOL-1P + Nodule_NADP  (cytosol)
   Genes: Nodule_GN7V-40862

422. Nodule_R_MANNITOL-1-PHOSPHATASE-RXN_c
   Nodule_MANNITOL-1P + Nodule_MNXM2 -> Nodule_MANNITOL + Nodule_MNXM9  (cytosol)

423. Nodule_R_MANNPGUANYLTRANGDP-RXN_c
   Nodule_GDP-MANNOSE + Nodule_MNXM9 -> Nodule_GDP + Nodule_MNXM1 + Nodule_MNXM721  (cytosol)
   Genes: Nodule_GN7V-64368 or Nodule_GN7V-42813 or Nodule_GN7V-51872 or Nodule_GN7V-60188 or Nodule_GN7V-53871 or Nodule_GN7V-53190

424. Nodule_R_GDPREDUCT-RXN_c
   Nodule_GDP + Nodule_Red-Thioredoxin -> Nodule_DGDP + Nodule_MNXM2 + Nodule_Ox-Thioredoxin  (cytosol)

425. Nodule_R_RXN-14218_c
   Nodule_DGDP + Nodule_MNXM2 -> Nodule_DGMP + Nodule_MNXM1 + Nodule_MNXM9  (cytosol)

426. Nodule_R_GMKALT-RXN_c
   Nodule_ATP + Nodule_DGMP -> Nodule_ADP + Nodule_DGDP  (cytosol)

427. Nodule_R_2-DEHYDROPANTOATE-REDUCT-RXN_c
   Nodule_2-DEHYDROPANTOATE + Nodule_MNXM1 + Nodule_NADPH -> Nodule_L-PANTOATE + Nodule_NADP  (cytosol)

428. Nodule_R_6PGLUCONDEHYDROG-RXN_c
   Nodule_MNXM325 + Nodule_NADP -> Nodule_MNXM13 + Nodule_NADPH + Nodule_RIBULOSE-5P  (cytosol)

429. Nodule_R_RXN0-5224_c
   Nodule_MNXM1 + Nodule_MNXM60 <-> Nodule_MNXM13 + Nodule_MNXM2  (cytosol)

430. Nodule_R_1.5.1.9-RXN_c
   Nodule_MNXM2 + Nodule_NAD + Nodule_SACCHAROPINE -> Nodule_ALLYSINE + Nodule_MNXM1 + Nodule_MNXM89557 + Nodule_NADH  (cytosol)
   Genes: Nodule_GN7V-48641 or Nodule_GN7V-59155

431. Nodule_R_ALLYSINE-DEHYDROG-RXN_c
   Nodule_ALLYSINE + Nodule_MNXM2 + Nodule_NAD -> Nodule_CPD-468 + 2 Nodule_MNXM1 + Nodule_NADH  (cytosol)

432. Nodule_R_2.7.7.1-RXN_c
   Nodule_ATP + Nodule_MNXM1 + Nodule_NICOTINAMIDE_NUCLEOTIDE -> Nodule_NAD + Nodule_PPI  (cytosol)
   Genes: Nodule_GN7V-67005 or Nodule_GN7V-41394 or Nodule_GN7V-46041 or Nodule_GN7V-51385 or Nodule_GN7V-56116

433. Nodule_R_1.1.1.39-RXN_c
   Nodule_MNXM98 + Nodule_NAD -> Nodule_MNXM13 + Nodule_MNXM23 + Nodule_NADH  (cytosol)
   Genes: Nodule_GN7V-65118 or Nodule_GN7V-66156 or Nodule_GN7V-41345 or Nodule_GN7V-49591 or Nodule_GN7V-51064 or Nodule_GN7V-52043 or Nodule_GN7V-61403 or Nodule_GN7V-64324

434. Nodule_R_DLACTDEHYDROGNAD-RXN_c
   Nodule_MNXM1 + Nodule_MNXM23 + Nodule_NADH -> Nodule_D-LACTATE + Nodule_NAD  (cytosol)

435. Nodule_R_DLACTDEHYDROGFAD-RXN_c
   Nodule_D-LACTATE + Nodule_Ubiquinones -> Nodule_MNXM23 + Nodule_Ubiquinols  (cytosol)
   Genes: Nodule_GN7V-53640 or Nodule_GN7V-65979

436. Nodule_R_PYRUVATEORTHOPHOSPHATE-DIKINASE-RXN_c
   Nodule_ATP + Nodule_MNXM23 + Nodule_MNXM9 -> Nodule_AMP + Nodule_MNXM1 + Nodule_MNXM73 + Nodule_PPI  (cytosol)
   Genes: Nodule_GN7V-40995 or Nodule_GN7V-48382 or Nodule_GN7V-49935

437. Nodule_R_2.7.7.13-RXN_c
   Nodule_GTP + Nodule_MNXM1 + Nodule_MNXM721 -> Nodule_GDP-MANNOSE + Nodule_PPI  (cytosol)
   Genes: Nodule_GN7V-42597 or Nodule_GN7V-46438 or Nodule_GN7V-47333 or Nodule_GN7V-51872 or Nodule_GN7V-54288 or Nodule_GN7V-60421 or Nodule_GN7V-60462 or Nodule_GN7V-63757 or Nodule_GN7V-64368

438. Nodule_R_GDPMANDEHYDRA-RXN_c
   Nodule_GDP-MANNOSE -> Nodule_GDP-4-DEHYDRO-6-DEOXY-D-MANNOSE + Nodule_MNXM2  (cytosol)
   Genes: Nodule_GN7V-42885 or Nodule_GN7V-49966

439. Nodule_R_1.5.3.17-RXN_c
   Nodule_MNXM2 + Nodule_MNXM4 + Nodule_SPERMINE -> Nodule_CPD-6082 + Nodule_MNXM22 + Nodule_SPERMIDINE  (cytosol)
   Genes: Nodule_GN7V-57491 or Nodule_GN7V-57836 or Nodule_GN7V-43756 or Nodule_GN7V-62231 or Nodule_GN7V-44932 or Nodule_GN7V-60836 or Nodule_GN7V-47911 or Nodule_GN7V-46016 or Nodule_GN7V-41254 or Nodule_GN7V-53484 or Nodule_GN7V-59659 or Nodule_GN7V-53025 or Nodule_GN7V-40510 or Nodule_GN7V-58466

440. Nodule_R_RXN-12332_c
   Nodule_CPD-6082 + Nodule_MNXM2 + Nodule_NAD -> Nodule_B-ALANINE + 2 Nodule_MNXM1 + Nodule_NADH  (cytosol)
   Genes: Nodule_GN7V-50376 or Nodule_GN7V-48797

441. Nodule_R_2.7.7.15-RXN_c
   Nodule_CTP + Nodule_MNXM1 + Nodule_MNXM229 -> Nodule_CDP-CHOLINE + Nodule_PPI  (cytosol)
   Genes: Nodule_GN7V-42540 or Nodule_GN7V-48648 or Nodule_GN7V-50249 or Nodule_GN7V-52190 or Nodule_GN7V-59075

442. Nodule_R_RXN-9614_c
   Nodule_CDP-CHOLINE + Nodule_MNXM2 -> Nodule_CMP + 2 Nodule_MNXM1 + Nodule_MNXM229  (cytosol)
   Genes: Nodule_GN7V-43267 or Nodule_GN7V-51997 or Nodule_GN7V-57560 or Nodule_GN7V-58090 or Nodule_GN7V-60814 or Nodule_GN7V-44671 or Nodule_GN7V-44283 or Nodule_GN7V-48534 or Nodule_GN7V-56133 or Nodule_GN7V-55516 or Nodule_GN7V-42929 or Nodule_GN7V-42526 or Nodule_GN7V-42049 or Nodule_GN7V-41469 or Nodule_GN7V-65185 or Nodule_GN7V-46601 or Nodule_GN7V-46975 or Nodule_GN7V-54403 or Nodule_GN7V-60608

443. Nodule_R_RXN-11832_c
   Nodule_ATP + Nodule_CMP -> Nodule_ADP + Nodule_CDP  (cytosol)
   Genes: Nodule_GN7V-57478 or Nodule_GN7V-53822 or Nodule_GN7V-57850 or Nodule_GN7V-54701

444. Nodule_R_CDPREDUCT-RXN_c
   Nodule_CDP + Nodule_Red-Thioredoxin -> Nodule_DCDP + Nodule_MNXM2 + Nodule_Ox-Thioredoxin  (cytosol)

445. Nodule_R_RXN-14187_c
   Nodule_DCDP + Nodule_MNXM2 -> Nodule_DCMP + Nodule_MNXM1 + Nodule_MNXM9  (cytosol)

446. Nodule_R_DCMP-DEAMINASE-RXN_c
   Nodule_DCMP + Nodule_MNXM1 + Nodule_MNXM2 -> Nodule_DUMP + Nodule_MNXM15  (cytosol)
   Genes: Nodule_GN7V-48991 or Nodule_GN7V-53292

447. Nodule_R_GLUTAMATE-DEHYDROGENASE-NADP+-RXN_c
   Nodule_MNXM2 + Nodule_MNXM89557 + Nodule_NADP <-> Nodule_2-KETOGLUTARATE + Nodule_MNXM15 + Nodule_MNXM1 + Nodule_NADPH  (cytosol)
   Genes: Nodule_GN7V-43745 or Nodule_GN7V-45912 or Nodule_GN7V-50276 or Nodule_GN7V-53809 or Nodule_GN7V-63547 or Nodule_GN7V-63988

448. Nodule_R_ASPAMINOTRANS-RXN_c
   Nodule_2-KETOGLUTARATE + Nodule_MNXM42 <-> Nodule_MNXM89557 + Nodule_OXALACETIC_ACID  (cytosol)
   Genes: Nodule_GN7V-55492 or Nodule_GN7V-63780 or Nodule_GN7V-48344 or Nodule_GN7V-50509 or Nodule_GN7V-62172 or Nodule_GN7V-48800 or Nodule_GN7V-43846 or Nodule_GN7V-49869 or Nodule_GN7V-49377 or Nodule_GN7V-47897 or Nodule_GN7V-47759 or Nodule_GN7V-47635 or Nodule_GN7V-61625 or Nodule_GN7V-50050 or Nodule_GN7V-42854 or Nodule_GN7V-64674

449. Nodule_R_BRANCHED-CHAINAMINOTRANSFERVAL-RXN_c
   Nodule_2-KETOGLUTARATE + Nodule_MNXM199 <-> Nodule_2-KETO-ISOVALERATE + Nodule_MNXM89557  (cytosol)
   Genes: Nodule_GN7V-55135 or Nodule_GN7V-61045

450. Nodule_R_3-CH3-2-OXOBUTANOATE-OH-CH3-XFER-RXN_c
   Nodule_2-KETO-ISOVALERATE + Nodule_METHYLENE-THF + Nodule_MNXM2 -> Nodule_2-DEHYDROPANTOATE + Nodule_THF  (cytosol)
   Genes: Nodule_GN7V-53644 or Nodule_GN7V-55909 or Nodule_GN7V-56312

451. Nodule_R_GLURS-RXN_c
   Nodule_ATP + Nodule_GLT-tRNAs + Nodule_MNXM1 + Nodule_MNXM89557 -> Nodule_AMP + Nodule_Charged-GLT-tRNAs + Nodule_PPI  (cytosol)
   Genes: Nodule_GN7V-66667 or Nodule_GN7V-40866 or Nodule_GN7V-41380 or Nodule_GN7V-50443 or Nodule_GN7V-52622 or Nodule_GN7V-61448

452. Nodule_R_pGLU_biomass
   Nodule_Charged-GLT-tRNAs + Nodule_Protein-polymerisation-cost + Nodule_Protein-processing-cost + Nodule_Protein-tranlocation-cost -> Nodule_GLT-tRNAs  (cytosol)

453. Nodule_R_INORGPYROPHOSPHAT-RXN_c
   Nodule_MNXM2 + Nodule_PPI -> Nodule_MNXM1 + 2 Nodule_MNXM9  (cytosol)
   Genes: Nodule_GN7V-46444 or Nodule_GN7V-49466 or Nodule_GN7V-46090 or Nodule_GN7V-64113 or Nodule_GN7V-62885 or Nodule_GN7V-45335 or Nodule_GN7V-56475 or Nodule_GN7V-59272 or Nodule_GN7V-47792 or Nodule_GN7V-47565 or Nodule_GN7V-47076 or Nodule_GN7V-53102 or Nodule_GN7V-53619 or Nodule_GN7V-65081 or Nodule_GN7V-65632 or Nodule_GN7V-66359 or Nodule_GN7V-41666 or Nodule_GN7V-42119 or Nodule_GN7V-43763 or Nodule_GN7V-45923 or Nodule_GN7V-49114 or Nodule_GN7V-49735 or Nodule_GN7V-50412 or Nodule_GN7V-51924 or Nodule_GN7V-52041 or Nodule_GN7V-52653 or Nodule_GN7V-52861 or Nodule_GN7V-54500 or Nodule_GN7V-55259 or Nodule_GN7V-55782 or Nodule_GN7V-56148 or Nodule_GN7V-56190 or Nodule_GN7V-56434 or Nodule_GN7V-58080 or Nodule_GN7V-59401 or Nodule_GN7V-59535 or Nodule_GN7V-60217 or Nodule_GN7V-60448 or Nodule_GN7V-60665 or Nodule_GN7V-61407 or Nodule_GN7V-63272 or Nodule_GN7V-64459

454. Nodule_R_2.7.7.34-RXN_c
   Nodule_GLC-1-P + Nodule_GTP + Nodule_MNXM1 -> Nodule_GDP-D-GLUCOSE + Nodule_PPI  (cytosol)

455. Nodule_R_CELLULOSE-SYNTHASE-GDP-FORMING-RXN_c
   Nodule_GDP-D-GLUCOSE -> Nodule_CELLULOSE + Nodule_GDP + Nodule_MNXM1  (cytosol)
   Genes: Nodule_GN7V-51037 or Nodule_GN7V-62964 or Nodule_GN7V-47877 or Nodule_GN7V-57979 or Nodule_GN7V-41012 or Nodule_GN7V-46950

456. Nodule_R_GUANOSINE-DIPHOSPHATASE-RXN_c
   Nodule_GDP + Nodule_MNXM2 -> Nodule_GMP + Nodule_MNXM1 + Nodule_MNXM9  (cytosol)

457. Nodule_R_GUANYL-KIN-RXN_c
   Nodule_ATP + Nodule_GMP -> Nodule_ADP + Nodule_GDP  (cytosol)
   Genes: Nodule_GN7V-66692 or Nodule_GN7V-40631 or Nodule_GN7V-50096 or Nodule_GN7V-50294 or Nodule_GN7V-50818 or Nodule_GN7V-56129 or Nodule_GN7V-56831

458. Nodule_R_RXN-7609_c
   Nodule_GMP + Nodule_MNXM2 -> Nodule_GUANOSINE + Nodule_MNXM9  (cytosol)
   Genes: Nodule_GN7V-60417 or Nodule_GN7V-48929

459. Nodule_R_GUANOSINE-DEAMINASE-RXN_c
   Nodule_GUANOSINE + Nodule_MNXM1 + Nodule_MNXM2 -> Nodule_MNXM15 + Nodule_XANTHOSINE  (cytosol)

460. Nodule_R_GLUTAMINESYN-RXN_c
   Nodule_ATP + Nodule_MNXM15 + Nodule_MNXM89557 -> Nodule_ADP + Nodule_MNXM1 + Nodule_MNXM37 + Nodule_MNXM9  (cytosol)
   Genes: Nodule_GN7V-47920 or Nodule_GN7V-50185 or Nodule_GN7V-50283 or Nodule_GN7V-53236 or Nodule_GN7V-55666 or Nodule_GN7V-56667 or Nodule_GN7V-56833 or Nodule_GN7V-56947 or Nodule_GN7V-57534 or Nodule_GN7V-60144 or Nodule_GN7V-61211 or Nodule_GN7V-61885 or Nodule_GN7V-63540 or Nodule_GN7V-63589

461. Nodule_R_3-DEHYDROSPHINGANINE-REDUCTASE-RXN_c
   Nodule_DEHYDROSPHINGANINE + Nodule_MNXM1 + Nodule_NADPH -> Nodule_CPD-13612 + Nodule_NADP  (cytosol)
   Genes: Nodule_GN7V-65246 or Nodule_GN7V-67003 or Nodule_GN7V-42081 or Nodule_GN7V-58504

462. Nodule_R_RXN-12644_c
   Nodule_CPD-13612 + Nodule_NADP -> Nodule_DEHYDROSPHINGANINE + Nodule_MNXM1 + Nodule_NADPH  (cytosol)
   Genes: Nodule_GN7V-42081 or Nodule_GN7V-58504

463. Nodule_R_3-HYDROXYBUTYRYL-COA-DEHYDROGENASE-RXN_c
   Nodule_ACETOACETYL-COA + Nodule_MNXM1 + Nodule_NADPH -> Nodule_NADP + Nodule_S-3-HYDROXYBUTANOYL-COA  (cytosol)
   Genes: Nodule_GN7V-46046 or Nodule_GN7V-61677

464. Nodule_R_FLAVONADPREDUCT-RXN_c
   2 Nodule_MNXM169 + Nodule_MNXM1 + Nodule_NADP -> 2 Nodule_MNXM178 + Nodule_NADPH  (cytosol)
   Genes: Nodule_GN7V-42256 or Nodule_GN7V-51716 or Nodule_GN7V-52078

465. Nodule_R_RXN-12878_c
   2 Nodule_MNXM178 + Nodule_MNXM2 + Nodule_MNXM89557 -> Nodule_2-KETOGLUTARATE + Nodule_MNXM15 + 2 Nodule_MNXM169 + 2 Nodule_MNXM1  (cytosol)
   Genes: Nodule_GN7V-61857 or Nodule_GN7V-43205

466. Nodule_R_GLUTDEHYD-RXN_c
   Nodule_2-KETOGLUTARATE + Nodule_MNXM15 + Nodule_MNXM1 + Nodule_NADPH -> Nodule_MNXM2 + Nodule_MNXM89557 + Nodule_NADP  (cytosol)
   Genes: Nodule_GN7V-64873 or Nodule_GN7V-65326 or Nodule_GN7V-47341 or Nodule_GN7V-62346

467. Nodule_R_2PGADEHYDRAT-RXN_c
   Nodule_MNXM275 <-> Nodule_MNXM2 + Nodule_MNXM73  (cytosol)
   Genes: Nodule_GN7V-67025 or Nodule_GN7V-44854 or Nodule_GN7V-46590 or Nodule_GN7V-47221 or Nodule_GN7V-49356 or Nodule_GN7V-49637 or Nodule_GN7V-50400 or Nodule_GN7V-51954 or Nodule_GN7V-52425 or Nodule_GN7V-54890 or Nodule_GN7V-55581 or Nodule_GN7V-62851 or Nodule_GN7V-64362

468. Nodule_R_3.1.3.46-RXN_c
   Nodule_CPD-535 + Nodule_MNXM2 -> Nodule_FRUCTOSE-6P + Nodule_MNXM9  (cytosol)
   Genes: Nodule_GN7V-63428 or Nodule_GN7V-54529 or Nodule_GN7V-41432 or Nodule_GN7V-41454 or Nodule_GN7V-45642 or Nodule_GN7V-47320 or Nodule_GN7V-56695

469. Nodule_R_6-PHOSPHOFRUCTO-2-KINASE-RXN_c
   Nodule_ATP + Nodule_FRUCTOSE-6P -> Nodule_ADP + Nodule_CPD-535 + Nodule_MNXM1  (cytosol)
   Genes: Nodule_GN7V-41432 or Nodule_GN7V-41454 or Nodule_GN7V-45642 or Nodule_GN7V-47320 or Nodule_GN7V-54529 or Nodule_GN7V-56695 or Nodule_GN7V-63428

470. Nodule_R_ALCOHOL-DEHYDROG-RXN_c
   Nodule_MNXM303 + Nodule_NAD <-> Nodule_MNXM1 + Nodule_MNXM75 + Nodule_NADH  (cytosol)

471. Nodule_R_ALLANTOATE-DEIMINASE-RXN_c
   Nodule_ALLANTOATE + 2 Nodule_MNXM1 + Nodule_MNXM2 -> Nodule_CPD0-2298 + Nodule_MNXM13 + Nodule_MNXM15  (cytosol)
   Genes: Nodule_GN7V-46847 or Nodule_GN7V-54054

472. Nodule_R_URUR-RXN_c
   Nodule_CPD0-2298 + Nodule_MNXM2 -> Nodule_CPD-1091 + Nodule_MNXM15  (cytosol)
   Genes: Nodule_GN7V-54172 or Nodule_GN7V-59359

473. Nodule_R_UREIDOGLYCOLATE-HYDROLASE-RXN_c
   Nodule_CPD-1091 + 2 Nodule_MNXM1 + Nodule_MNXM2 -> Nodule_GLYOX + Nodule_MNXM13 + 2 Nodule_MNXM15  (cytosol)
   Genes: Nodule_GN7V-43624 or Nodule_GN7V-47325 or Nodule_GN7V-60603

474. Nodule_R_GMP-SYN-NH3-RXN_c
   Nodule_ATP + Nodule_MNXM15 + Nodule_XANTHOSINE-5-PHOSPHATE -> Nodule_AMP + Nodule_GMP + 2 Nodule_MNXM1 + Nodule_PPI  (cytosol)

475. Nodule_R_ALLANTOINASE-RXN_c
   Nodule_MNXM2 + Nodule_S-ALLANTOIN <-> Nodule_ALLANTOATE + Nodule_MNXM1  (cytosol)
   Genes: Nodule_GN7V-40679 or Nodule_GN7V-50323 or Nodule_GN7V-51072 or Nodule_GN7V-52599

476. Nodule_R_ALLANTOICASE-RXN_c
   Nodule_ALLANTOATE + Nodule_MNXM2 -> Nodule_CPD-1091 + Nodule_MNXM117  (cytosol)

477. Nodule_R_UREASE-RXN_c
   Nodule_MNXM117 + 2 Nodule_MNXM1 + Nodule_MNXM2 -> Nodule_MNXM13 + 2 Nodule_MNXM15  (cytosol)
   Genes: Nodule_GN7V-47082 or Nodule_GN7V-56355 or Nodule_GN7V-60414

478. Nodule_R_NAD-SYNTH-NH3-RXN_c
   Nodule_ATP + Nodule_DEAMIDO-NAD + Nodule_MNXM15 -> Nodule_AMP + Nodule_MNXM1 + Nodule_NAD + Nodule_PPI  (cytosol)

479. Nodule_R_ARGDECARBOX-RXN_c
   Nodule_MNXM1 + Nodule_MNXM70 -> Nodule_AGMATHINE + Nodule_MNXM13  (cytosol)
   Genes: Nodule_GN7V-43021 or Nodule_GN7V-52890 or Nodule_GN7V-57005

480. Nodule_R_AGMATIN-RXN_c
   Nodule_AGMATHINE + Nodule_MNXM2 -> Nodule_MNXM117 + Nodule_MNXM118  (cytosol)

481. Nodule_R_PUTRESCINE-OXIDASE-RXN_c
   Nodule_MNXM118 + Nodule_MNXM2 + Nodule_MNXM4 -> Nodule_4-AMINO-BUTYRALDEHYDE + Nodule_MNXM15 + Nodule_MNXM22  (cytosol)
   Genes: Nodule_GN7V-52332 or Nodule_GN7V-46177 or Nodule_GN7V-54873

482. Nodule_R_AMINOBUTDEHYDROG-RXN_c
   Nodule_4-AMINO-BUTYRALDEHYDE + Nodule_MNXM2 + Nodule_NAD -> Nodule_4-AMINO-BUTYRATE + 2 Nodule_MNXM1 + Nodule_NADH  (cytosol)
   Genes: Nodule_GN7V-64493 or Nodule_GN7V-50376 or Nodule_GN7V-48797

483. Nodule_R_ARGININE--TRNA-LIGASE-RXN_c
   Nodule_ARG-tRNAs + Nodule_ATP + Nodule_MNXM1 + Nodule_MNXM70 -> Nodule_AMP + Nodule_Charged-ARG-tRNAs + Nodule_PPI  (cytosol)
   Genes: Nodule_GN7V-44795 or Nodule_GN7V-44963 or Nodule_GN7V-54401 or Nodule_GN7V-59835 or Nodule_GN7V-60250

484. Nodule_R_pARG_biomass
   Nodule_Charged-ARG-tRNAs + Nodule_Protein-polymerisation-cost + Nodule_Protein-processing-cost + Nodule_Protein-tranlocation-cost -> Nodule_ARG-tRNAs  (cytosol)

485. Nodule_R_ASPARAGINE--TRNA-LIGASE-RXN_c
   Nodule_ASN-tRNAs + Nodule_ATP + Nodule_MNXM147 + Nodule_MNXM1 -> Nodule_AMP + Nodule_Charged-ASN-tRNAs + Nodule_PPI  (cytosol)
   Genes: Nodule_GN7V-44784 or Nodule_GN7V-46430 or Nodule_GN7V-50064 or Nodule_GN7V-50844 or Nodule_GN7V-53892 or Nodule_GN7V-56730 or Nodule_GN7V-60809

486. Nodule_R_RXN-12460_c
   Nodule_Charged-ASN-tRNAs + Nodule_MNXM2 -> Nodule_ASN-tRNAs + Nodule_MNXM147 + 2 Nodule_MNXM1  (cytosol)

487. Nodule_R_ASPARAGHYD-RXN_c
   Nodule_MNXM147 + Nodule_MNXM2 -> Nodule_MNXM15 + Nodule_MNXM42  (cytosol)
   Genes: Nodule_GN7V-45075 or Nodule_GN7V-50587 or Nodule_GN7V-49592 or Nodule_GN7V-55296 or Nodule_GN7V-42716 or Nodule_GN7V-53100 or Nodule_GN7V-62762

488. Nodule_R_RXN-12590_c
   Nodule_GAP + Nodule_MNXM15 + Nodule_RIBOSE-5P -> Nodule_MNXM1 + 4 Nodule_MNXM2 + Nodule_MNXM9 + Nodule_PYRIDOXAL_PHOSPHATE  (cytosol)
   Genes: Nodule_GN7V-41274 or Nodule_GN7V-42050 or Nodule_GN7V-44377 or Nodule_GN7V-47631 or Nodule_GN7V-47785

489. Nodule_R_ASPARTATE--TRNA-LIGASE-RXN_c
   Nodule_ASP-tRNAs + Nodule_ATP + Nodule_MNXM1 + Nodule_MNXM42 -> Nodule_AMP + Nodule_Charged-ASP-tRNAs + Nodule_PPI  (cytosol)
   Genes: Nodule_GN7V-41292 or Nodule_GN7V-41484 or Nodule_GN7V-45004 or Nodule_GN7V-53358

490. Nodule_R_pASP_biomass
   Nodule_Charged-ASP-tRNAs + Nodule_Protein-polymerisation-cost + Nodule_Protein-processing-cost + Nodule_Protein-tranlocation-cost -> Nodule_ASP-tRNAs  (cytosol)

491. Nodule_R_ATP-DEAMINASE-RXN_c
   Nodule_ATP + Nodule_MNXM1 + Nodule_MNXM2 -> Nodule_ITP + Nodule_MNXM15  (cytosol)
   Genes: Nodule_GN7V-50643 or Nodule_GN7V-56329 or Nodule_GN7V-56224 or Nodule_GN7V-43779 or Nodule_GN7V-60614 or Nodule_GN7V-42770 or Nodule_GN7V-59325

492. Nodule_R_RXN0-6382_c
   Nodule_ITP + Nodule_MNXM2 -> Nodule_IMP + Nodule_MNXM1 + Nodule_PPI  (cytosol)

493. Nodule_R_IMP-DEHYDROG-RXN_c
   Nodule_IMP + Nodule_MNXM2 + Nodule_NAD -> Nodule_MNXM1 + Nodule_NADH + Nodule_XANTHOSINE-5-PHOSPHATE  (cytosol)
   Genes: Nodule_GN7V-49813 or Nodule_GN7V-59130

494. Nodule_R_BILIVERDIN-REDUCTASE-RXN-NADP_c
   Nodule_BILIVERDINE + Nodule_MNXM1 + Nodule_NADPH -> Nodule_BILIRUBIN + Nodule_NADP  (cytosol)

495. Nodule_R_BILIRUBIN-OXIDASE-RXN_c
   2 Nodule_BILIRUBIN + Nodule_MNXM4 -> 2 Nodule_BILIVERDINE + 2 Nodule_MNXM2  (cytosol)
   Genes: Nodule_GN7V-43887 or Nodule_GN7V-60089

496. Nodule_R_BILIVERDIN-REDUCTASE-RXN-NAD_c
   Nodule_BILIVERDINE + Nodule_MNXM1 + Nodule_NADH -> Nodule_BILIRUBIN + Nodule_NAD  (cytosol)

497. Nodule_R_1.2.1.1-RXN_c
   Nodule_MNXM56 + Nodule_MNXM57 + Nodule_NAD -> Nodule_CPD-548 + Nodule_MNXM1 + Nodule_NADH  (cytosol)
   Genes: Nodule_GN7V-49268 or Nodule_GN7V-59631 or Nodule_GN7V-44274

498. Nodule_R_S-FORMYLGLUTATHIONE-HYDROLASE-RXN_c
   Nodule_CPD-548 + Nodule_MNXM2 -> Nodule_FORMATE + Nodule_MNXM1 + Nodule_MNXM57  (cytosol)
   Genes: Nodule_GN7V-41265 or Nodule_GN7V-46599

499. Nodule_R_CYSTEINE--TRNA-LIGASE-RXN_c
   Nodule_ATP + Nodule_CYS-tRNAs + Nodule_MNXM1 + Nodule_MNXM55 -> Nodule_AMP + Nodule_Charged-CYS-tRNAs + Nodule_PPI  (cytosol)
   Genes: Nodule_GN7V-43326 or Nodule_GN7V-44131 or Nodule_GN7V-44973 or Nodule_GN7V-52360 or Nodule_GN7V-55541

500. Nodule_R_pCYS_biomass
   Nodule_Charged-CYS-tRNAs + Nodule_Protein-polymerisation-cost + Nodule_Protein-processing-cost + Nodule_Protein-tranlocation-cost -> Nodule_CYS-tRNAs  (cytosol)

501. Nodule_R_CYTDEAM-RXN_c
   Nodule_MNXM1 + Nodule_MNXM2 + Nodule_MNXM761 -> Nodule_MNXM158 + Nodule_MNXM15  (cytosol)

502. Nodule_R_URACIL-PRIBOSYLTRANS-RXN_c
   Nodule_MNXM158 + Nodule_PRPP -> Nodule_PPI + Nodule_UMP  (cytosol)
   Genes: Nodule_GN7V-63635 or Nodule_GN7V-52699 or Nodule_GN7V-47017 or Nodule_GN7V-49186 or Nodule_GN7V-58870 or Nodule_GN7V-47528 or Nodule_GN7V-47502 or Nodule_GN7V-53561 or Nodule_GN7V-46864 or Nodule_GN7V-64660 or Nodule_GN7V-65555 or Nodule_GN7V-66031 or Nodule_GN7V-66545 or Nodule_GN7V-46498 or Nodule_GN7V-47998

503. Nodule_R_RXN-12002_c
   Nodule_ATP + Nodule_UMP -> Nodule_ADP + Nodule_UDP  (cytosol)
   Genes: Nodule_GN7V-57478 or Nodule_GN7V-53822 or Nodule_GN7V-64854 or Nodule_GN7V-65695 or Nodule_GN7V-40717 or Nodule_GN7V-45173 or Nodule_GN7V-46606 or Nodule_GN7V-51778 or Nodule_GN7V-54241 or Nodule_GN7V-54701 or Nodule_GN7V-57850 or Nodule_GN7V-61518

504. Nodule_R_RXN-12197_c
   Nodule_MNXM2 + Nodule_UDP -> Nodule_MNXM1 + Nodule_MNXM9 + Nodule_UMP  (cytosol)
   Genes: Nodule_GN7V-45860 or Nodule_GN7V-61299 or Nodule_GN7V-61016 or Nodule_GN7V-63180

505. Nodule_R_CYTIDEAM2-RXN_c
   Nodule_CYTIDINE + Nodule_MNXM1 + Nodule_MNXM2 -> Nodule_MNXM15 + Nodule_URIDINE  (cytosol)
   Genes: Nodule_GN7V-43648 or Nodule_GN7V-53945 or Nodule_GN7V-59444 or Nodule_GN7V-61024

506. Nodule_R_RXN-14325_c
   Nodule_ATP + Nodule_MNXM15 + Nodule_UTP -> Nodule_ADP + Nodule_CTP + 2 Nodule_MNXM1 + Nodule_MNXM9  (cytosol)

507. Nodule_R_CMP_biomass
   Nodule_CTP + Nodule_RNA-processing-cost -> Nodule_PPI  (cytosol)

508. Nodule_R_P-PANTOCYSLIG-RXN_c
   Nodule_4-P-PANTOTHENATE + Nodule_CTP + Nodule_MNXM55 -> Nodule_CMP + Nodule_MNXM1 + Nodule_PPI + Nodule_R-4-PHOSPHOPANTOTHENOYL-L-CYSTEINE  (cytosol)
   Genes: Nodule_GN7V-48857 or Nodule_GN7V-62868

509. Nodule_R_RXN-14026_c
   Nodule_CMP + Nodule_MNXM2 -> Nodule_CYTIDINE + Nodule_MNXM9  (cytosol)
   Genes: Nodule_GN7V-52353

510. Nodule_R_CYTIDINEKIN-RXN_c
   Nodule_CYTIDINE + Nodule_GTP -> Nodule_CMP + Nodule_GDP + Nodule_MNXM1  (cytosol)

511. Nodule_R_DCTP-DEAM-RXN_c
   Nodule_DCTP + Nodule_MNXM1 + Nodule_MNXM2 -> Nodule_DUTP + Nodule_MNXM15  (cytosol)

512. Nodule_R_DUTP-PYROP-RXN_c
   Nodule_DUTP + Nodule_MNXM2 -> Nodule_DUMP + Nodule_MNXM1 + Nodule_PPI  (cytosol)
   Genes: Nodule_GN7V-45724 or Nodule_GN7V-64092

513. Nodule_R_DTDPGLUCOSEPP-RXN_c
   Nodule_GLC-1-P + Nodule_MNXM1 + Nodule_TTP -> Nodule_DTDP-D-GLUCOSE + Nodule_PPI  (cytosol)

514. Nodule_R_DTDPGLUCDEHYDRAT-RXN_c
   Nodule_DTDP-D-GLUCOSE -> Nodule_DTDP-DEOH-DEOXY-GLUCOSE + Nodule_MNXM2  (cytosol)

515. Nodule_R_RXN-5461_c
   Nodule_DTDP-DEOH-DEOXY-GLUCOSE + Nodule_MNXM1 + Nodule_NADPH -> Nodule_DTDP-RHAMNOSE + Nodule_NADP  (cytosol)
   Genes: Nodule_GN7V-50085 or Nodule_GN7V-49040 or Nodule_GN7V-63844

516. Nodule_R_DTDPRHAMSYNTHMULTI-RXN_c
   Nodule_DTDP-RHAMNOSE + Nodule_NAD -> Nodule_DTDP-DEOH-DEOXY-GLUCOSE + Nodule_MNXM1 + Nodule_NADH  (cytosol)
   Genes: Nodule_GN7V-50085 or Nodule_GN7V-49040 or Nodule_GN7V-63844

517. Nodule_R_FADSYN-RXN_c
   Nodule_ATP + Nodule_FMN + Nodule_MNXM1 -> Nodule_FAD + Nodule_PPI  (cytosol)
   Genes: Nodule_GN7V-49475 or Nodule_GN7V-59117 or Nodule_GN7V-61020 or Nodule_GN7V-62896

518. Nodule_R_FAD-PYROPHOSPHATASE-RXN_c
   Nodule_FAD + Nodule_MNXM2 -> Nodule_AMP + Nodule_FMN + 2 Nodule_MNXM1  (cytosol)
   Genes: Nodule_GN7V-45504 or Nodule_GN7V-44166 or Nodule_GN7V-42994 or Nodule_GN7V-47716

519. Nodule_R_FARNESOL-DEHYDROGENASE-RXN_c
   Nodule_2-TRANS6-TRANS-FARNESAL + Nodule_MNXM1 + Nodule_NADPH -> Nodule_2-TRANS6-TRANS-FARNESOL + Nodule_NADP  (cytosol)

520. Nodule_R_RXN-13748_c
   Nodule_2-TRANS6-TRANS-FARNESOL + Nodule_NAD -> Nodule_2-TRANS6-TRANS-FARNESAL + Nodule_MNXM1 + Nodule_NADH  (cytosol)
   Genes: Nodule_GN7V-65509

521. Nodule_R_GLUTATHIONE-REDUCT-NADPH-RXN_c
   Nodule_MNXM1 + Nodule_NADPH + Nodule_OXIDIZED-GLUTATHIONE -> 2 Nodule_MNXM57 + Nodule_NADP  (cytosol)
   Genes: Nodule_GN7V-65802 or Nodule_GN7V-67290 or Nodule_GN7V-43768 or Nodule_GN7V-49552 or Nodule_GN7V-51135 or Nodule_GN7V-58185 or Nodule_GN7V-60196

522. Nodule_R_1.8.5.1-RXN_c
   Nodule_L-DEHYDRO-ASCORBATE + 2 Nodule_MNXM57 -> Nodule_ASCORBATE + Nodule_MNXM1 + Nodule_OXIDIZED-GLUTATHIONE  (cytosol)
   Genes: Nodule_GN7V-48942 or Nodule_GN7V-52337 or Nodule_GN7V-63623 or Nodule_GN7V-64803 or Nodule_GN7V-65178 or Nodule_GN7V-65483 or Nodule_GN7V-65850 or Nodule_GN7V-65899 or Nodule_GN7V-66048 or Nodule_GN7V-66098 or Nodule_GN7V-66117 or Nodule_GN7V-66372 or Nodule_GN7V-66404 or Nodule_GN7V-66953 or Nodule_GN7V-67173 or Nodule_GN7V-63573

523. Nodule_R_L-ASCORBATE-PEROXIDASE-RXN_c
   Nodule_ASCORBATE + Nodule_MNXM1 + Nodule_MNXM22 -> Nodule_L-DEHYDRO-ASCORBATE + 2 Nodule_MNXM2  (cytosol)
   Genes: Nodule_GN7V-59729 or Nodule_GN7V-41364

524. Nodule_R_3.1.3.74-RXN_c
   Nodule_MNXM2 + Nodule_PYRIDOXAL_PHOSPHATE -> Nodule_MNXM9 + Nodule_PYRIDOXAL  (cytosol)
   Genes: Nodule_GN7V-64664 or Nodule_GN7V-64792 or Nodule_GN7V-64830 or Nodule_GN7V-64856 or Nodule_GN7V-65036 or Nodule_GN7V-65099 or Nodule_GN7V-65276 or Nodule_GN7V-65544 or Nodule_GN7V-65714 or Nodule_GN7V-65716 or Nodule_GN7V-66131 or Nodule_GN7V-66426 or Nodule_GN7V-66597 or Nodule_GN7V-66619 or Nodule_GN7V-66730 or Nodule_GN7V-67069 or Nodule_GN7V-67131 or Nodule_GN7V-67228 or Nodule_GN7V-67273

525. Nodule_R_RXN4FS-8_c
   Nodule_CPD-7078 + Nodule_MNXM9 -> Nodule_CPD4FS-5 + Nodule_GDP + Nodule_MNXM1  (cytosol)

526. Nodule_R_RXN4FS-9_c
   Nodule_CPD4FS-5 + Nodule_MNXM2 -> Nodule_L-gulopyranose + Nodule_MNXM9  (cytosol)

527. Nodule_R_RXN4FS-10_c
   Nodule_L-gulopyranose + Nodule_NAD -> Nodule_L-GULONO-1-4-LACTONE + Nodule_MNXM1 + Nodule_NADH  (cytosol)

528. Nodule_R_L-GULONOLACTONE-OXIDASE-RXN_c
   Nodule_L-GULONO-1-4-LACTONE + Nodule_MNXM4 -> Nodule_CPD-329 + Nodule_MNXM22  (cytosol)
   Genes: Nodule_GN7V-64704 or Nodule_GN7V-64722 or Nodule_GN7V-64773 or Nodule_GN7V-66143 or Nodule_GN7V-66189 or Nodule_GN7V-66587 or Nodule_GN7V-66691 or Nodule_GN7V-55559

529. Nodule_R_RXN-8784_c
   Nodule_CPD-329 -> Nodule_ASCORBATE + Nodule_MNXM1  (cytosol)

530. Nodule_R_RXN-12440_c
   Nodule_ASCORBATE + Nodule_MNXM1 + Nodule_MNXM22 -> Nodule_L-DEHYDRO-ASCORBATE + 2 Nodule_MNXM2  (cytosol)
   Genes: Nodule_GN7V-51371 or Nodule_GN7V-66646 or Nodule_GN7V-67004 or Nodule_GN7V-66229 or Nodule_GN7V-64993 or Nodule_GN7V-57833 or Nodule_GN7V-51428 or Nodule_GN7V-51969 or Nodule_GN7V-41889 or Nodule_GN7V-53242 or Nodule_GN7V-46867 or Nodule_GN7V-66899 or Nodule_GN7V-61834 or Nodule_GN7V-41364 or Nodule_GN7V-44035 or Nodule_GN7V-59729 or Nodule_GN7V-63811 or Nodule_GN7V-56637

531. Nodule_R_3.1.3.77-RXN_c
   Nodule_CPD-8999 + Nodule_MNXM2 -> Nodule_CPD-85 + Nodule_MNXM1 + Nodule_MNXM9  (cytosol)
   Genes: Nodule_GN7V-65325 or Nodule_GN7V-47253 or Nodule_GN7V-59159 or Nodule_GN7V-63574

532. Nodule_R_R147-RXN_c
   Nodule_CPD-85 + Nodule_MNXM4 -> Nodule_CPD-479 + Nodule_FORMATE + Nodule_MNXM1  (cytosol)
   Genes: Nodule_GN7V-58414 or Nodule_GN7V-62057 or Nodule_GN7V-43457 or Nodule_GN7V-46096 or Nodule_GN7V-53498

533. Nodule_R_RXN-15650_c
   Nodule_2-KETO-GLUTARAMATE + Nodule_MNXM61 <-> Nodule_CPD-479 + Nodule_MNXM37  (cytosol)
   Genes: Nodule_GN7V-50389 or Nodule_GN7V-56211 or Nodule_GN7V-43823 or Nodule_GN7V-42211 or Nodule_GN7V-47986

534. Nodule_R_ASNSYNB-RXN_c
   Nodule_ATP + Nodule_MNXM2 + Nodule_MNXM37 + Nodule_MNXM42 -> Nodule_AMP + Nodule_MNXM147 + Nodule_MNXM1 + Nodule_MNXM89557 + Nodule_PPI  (cytosol)
   Genes: Nodule_GN7V-64627 or Nodule_GN7V-65032 or Nodule_GN7V-45656 or Nodule_GN7V-47939 or Nodule_GN7V-52289 or Nodule_GN7V-53237 or Nodule_GN7V-56809 or Nodule_GN7V-60301 or Nodule_GN7V-62859

535. Nodule_R_GLUTDECARBOX-RXN_c
   Nodule_MNXM1 + Nodule_MNXM89557 -> Nodule_4-AMINO-BUTYRATE + Nodule_MNXM13  (cytosol)
   Genes: Nodule_GN7V-47392 or Nodule_GN7V-49994 or Nodule_GN7V-51444 or Nodule_GN7V-55649 or Nodule_GN7V-57198 or Nodule_GN7V-57590 or Nodule_GN7V-59891 or Nodule_GN7V-60531 or Nodule_GN7V-62013 or Nodule_GN7V-63409

536. Nodule_R_GLYCERATE-DEHYDROGENASE-RXN_c
   Nodule_MNXM1 + Nodule_NADH + Nodule_OH-PYR -> Nodule_GLYCERATE + Nodule_NAD  (cytosol)
   Genes: Nodule_GN7V-52671 or Nodule_GN7V-46541 or Nodule_GN7V-65787 or Nodule_GN7V-66173

537. Nodule_R_3-HYDROXYPROPIONATE-DEHYDROGENASE-RXN_c
   Nodule_3-HYDROXY-PROPIONATE + Nodule_NAD -> Nodule_MALONATE-S-ALD + Nodule_MNXM1 + Nodule_NADH  (cytosol)

538. Nodule_R_GLYCINE--TRNA-LIGASE-RXN_c
   Nodule_ATP + Nodule_GLY-tRNAs + Nodule_MNXM1 + Nodule_MNXM29 -> Nodule_AMP + Nodule_Charged-GLY-tRNAs + Nodule_PPI  (cytosol)
   Genes: Nodule_GN7V-50397 or Nodule_GN7V-50708 or Nodule_GN7V-51187 or Nodule_GN7V-58389 or Nodule_GN7V-62933

539. Nodule_R_pGLY_biomass
   Nodule_Charged-GLY-tRNAs + Nodule_Protein-polymerisation-cost + Nodule_Protein-processing-cost + Nodule_Protein-tranlocation-cost -> Nodule_GLY-tRNAs  (cytosol)

540. Nodule_R_GUANINE-DEAMINASE-RXN_c
   Nodule_MNXM1 + Nodule_MNXM259 + Nodule_MNXM2 -> Nodule_MNXM15 + Nodule_MNXM174  (cytosol)
   Genes: Nodule_GN7V-65038 or Nodule_GN7V-65168 or Nodule_GN7V-41305 or Nodule_GN7V-41417 or Nodule_GN7V-49011 or Nodule_GN7V-60686 or Nodule_GN7V-61657 or Nodule_GN7V-62901

541. Nodule_R_HISTIDINE--TRNA-LIGASE-RXN_c
   Nodule_ATP + Nodule_HIS-tRNAs + Nodule_MNXM134 + Nodule_MNXM1 -> Nodule_AMP + Nodule_Charged-HIS-tRNAs + Nodule_PPI  (cytosol)
   Genes: Nodule_GN7V-66765 or Nodule_GN7V-43783 or Nodule_GN7V-44759 or Nodule_GN7V-53710 or Nodule_GN7V-60252

542. Nodule_R_pHIS_biomass
   Nodule_Charged-HIS-tRNAs + Nodule_Protein-polymerisation-cost + Nodule_Protein-processing-cost + Nodule_Protein-tranlocation-cost -> Nodule_HIS-tRNAs  (cytosol)

543. Nodule_R_HYDROXYPYRUVATE-REDUCTASE-RXN-NADP_c
   Nodule_MNXM1 + Nodule_NADPH + Nodule_OH-PYR -> Nodule_GLYCERATE + Nodule_NADP  (cytosol)
   Genes: Nodule_GN7V-64068 or Nodule_GN7V-45054 or Nodule_GN7V-56462 or Nodule_GN7V-64381 or Nodule_GN7V-60593 or Nodule_GN7V-42099 or Nodule_GN7V-52671 or Nodule_GN7V-41339 or Nodule_GN7V-46541 or Nodule_GN7V-60785 or Nodule_GN7V-42787 or Nodule_GN7V-65787 or Nodule_GN7V-66173

544. Nodule_R_GLYCEROL-DEHYDROGENASE-NADP+-RXN_c
   Nodule_MNXM89612 + Nodule_NADP -> Nodule_GLYCERALD + Nodule_MNXM1 + Nodule_NADPH  (cytosol)
   Genes: Nodule_GN7V-66082 or Nodule_GN7V-66254

545. Nodule_R_TRIOKINASE-RXN_c
   Nodule_ATP + Nodule_GLYCERALD -> Nodule_ADP + Nodule_GAP + Nodule_MNXM1  (cytosol)
   Genes: Nodule_GN7V-60336 or Nodule_GN7V-53376

546. Nodule_R_RXN-11322_c
   Nodule_CPD-15895 + Nodule_GAP + Nodule_MNXM37 -> Nodule_MNXM1 + 3 Nodule_MNXM2 + Nodule_MNXM89557 + Nodule_MNXM9 + Nodule_PYRIDOXAL_PHOSPHATE  (cytosol)
   Genes: Nodule_GN7V-41274 or Nodule_GN7V-42050 or Nodule_GN7V-44377 or Nodule_GN7V-47631 or Nodule_GN7V-47785

547. Nodule_R_ICOSANOYL-COA-SYNTHASE-RXN-NADP_c
   Nodule_MALONYL-COA + 3 Nodule_MNXM1 + 2 Nodule_NADPH + Nodule_STEAROYL-COA -> Nodule_CO-A + Nodule_CPD-9965 + Nodule_MNXM13 + Nodule_MNXM2 + 2 Nodule_NADP  (cytosol)
   Genes: Nodule_GN7V-52410 or Nodule_GN7V-64364 or Nodule_GN7V-62654 or Nodule_GN7V-47295 or Nodule_GN7V-63250 or Nodule_GN7V-62192 or Nodule_GN7V-44162 or Nodule_GN7V-48266 or Nodule_GN7V-54198 or Nodule_GN7V-54131 or Nodule_GN7V-40991 or Nodule_GN7V-52669 or Nodule_GN7V-43123 or Nodule_GN7V-52953 or Nodule_GN7V-58706

548. Nodule_R_4-COUMARATE--COA-LIGASE-RXN_c
   Nodule_ATP + Nodule_CO-A + Nodule_COUMARATE -> Nodule_AMP + Nodule_P-COUMAROYL-COA + Nodule_PPI  (cytosol)
   Genes: Nodule_GN7V-64294 or Nodule_GN7V-64041 or Nodule_GN7V-55874 or Nodule_GN7V-56289 or Nodule_GN7V-44532 or Nodule_GN7V-62463 or Nodule_GN7V-42736 or Nodule_GN7V-47330 or Nodule_GN7V-44586 or Nodule_GN7V-54983 or Nodule_GN7V-47573 or Nodule_GN7V-46125 or Nodule_GN7V-52216 or Nodule_GN7V-50622 or Nodule_GN7V-55463 or Nodule_GN7V-50616 or Nodule_GN7V-50615 or Nodule_GN7V-62128 or Nodule_GN7V-42917 or Nodule_GN7V-42246 or Nodule_GN7V-41835 or Nodule_GN7V-53578 or Nodule_GN7V-53269 or Nodule_GN7V-59036 or Nodule_GN7V-54556 or Nodule_GN7V-64859

549. Nodule_R_2.3.1.133-RXN_c
   Nodule_MNXM602 + Nodule_P-COUMAROYL-COA -> Nodule_CO-A + Nodule_CPD-412  (cytosol)
   Genes: Nodule_GN7V-58092 or Nodule_GN7V-57698 or Nodule_GN7V-55372 or Nodule_GN7V-50370 or Nodule_GN7V-43990 or Nodule_GN7V-64351 or Nodule_GN7V-61876 or Nodule_GN7V-49808 or Nodule_GN7V-56075 or Nodule_GN7V-55278 or Nodule_GN7V-60590 or Nodule_GN7V-42848 or Nodule_GN7V-44519 or Nodule_GN7V-53575 or Nodule_GN7V-41728 or Nodule_GN7V-41140 or Nodule_GN7V-52180 or Nodule_GN7V-63044 or Nodule_GN7V-44942 or Nodule_GN7V-56656 or Nodule_GN7V-52217 or Nodule_GN7V-44461 or Nodule_GN7V-56294 or Nodule_GN7V-43907 or Nodule_GN7V-55858 or Nodule_GN7V-49708 or Nodule_GN7V-43366 or Nodule_GN7V-42892 or Nodule_GN7V-54892 or Nodule_GN7V-63725 or Nodule_GN7V-41725 or Nodule_GN7V-47742 or Nodule_GN7V-59236 or Nodule_GN7V-61678 or Nodule_GN7V-40812 or Nodule_GN7V-40809 or Nodule_GN7V-52789 or Nodule_GN7V-52687 or Nodule_GN7V-52645 or Nodule_GN7V-64695 or Nodule_GN7V-65136 or Nodule_GN7V-65910

550. Nodule_R_6.2.1.34-RXN_c
   Nodule_ATP + Nodule_CO-A + Nodule_FERULIC-ACID -> Nodule_AMP + Nodule_FERULOYL-COA + Nodule_PPI  (cytosol)
   Genes: Nodule_GN7V-64294 or Nodule_GN7V-64041 or Nodule_GN7V-55874 or Nodule_GN7V-56289 or Nodule_GN7V-44532 or Nodule_GN7V-62463 or Nodule_GN7V-42736 or Nodule_GN7V-47330

551. Nodule_R_RXN-1106_c
   Nodule_FERULOYL-COA + Nodule_MNXM1 + Nodule_NADPH -> Nodule_CO-A + Nodule_CONIFERYL-ALDEHYDE + Nodule_NADP  (cytosol)
   Genes: Nodule_GN7V-64188

552. Nodule_R_ACETYL-COA-ACETYLTRANSFER-RXN_c
   2 Nodule_ACETYL-COA <-> Nodule_ACETOACETYL-COA + Nodule_CO-A  (cytosol)
   Genes: Nodule_GN7V-51440 or Nodule_GN7V-48250 or Nodule_GN7V-47291 or Nodule_GN7V-40728

553. Nodule_R_HYDROXYMETHYLGLUTARYL-COA-SYNTHASE-RXN_c
   Nodule_ACETOACETYL-COA + Nodule_ACETYL-COA + Nodule_MNXM2 -> Nodule_3-HYDROXY-3-METHYL-GLUTARYL-COA + Nodule_CO-A + Nodule_MNXM1  (cytosol)
   Genes: Nodule_GN7V-65369 or Nodule_GN7V-40939 or Nodule_GN7V-46547 or Nodule_GN7V-52676 or Nodule_GN7V-54948 or Nodule_GN7V-55225 or Nodule_GN7V-55817

554. Nodule_R_HYDROXYMETHYLGLUTARYL-COA-LYASE-RXN_c
   Nodule_3-HYDROXY-3-METHYL-GLUTARYL-COA -> Nodule_3-KETOBUTYRATE + Nodule_ACETYL-COA  (cytosol)
   Genes: Nodule_GN7V-45265 or Nodule_GN7V-53645 or Nodule_GN7V-56523 or Nodule_GN7V-61095 or Nodule_GN7V-62477

555. Nodule_R_ACETYL-COA-CARBOXYLTRANSFER-RXN_c
   Nodule_ACETYL-COA + Nodule_ATP + Nodule_MNXM60 -> Nodule_ADP + Nodule_MALONYL-COA + Nodule_MNXM1 + Nodule_MNXM9  (cytosol)
   Genes: Nodule_GN7V-45360 or Nodule_GN7V-61331 or Nodule_GN7V-48703 or Nodule_GN7V-53174 or Nodule_GN7V-42384 or Nodule_GN7V-64177 or Nodule_GN7V-63156 or Nodule_GN7V-44892 or Nodule_GN7V-62788 or Nodule_GN7V-42756 or Nodule_GN7V-54808 or Nodule_GN7V-41209 or Nodule_GN7V-58839 or Nodule_GN7V-46696 or Nodule_GN7V-64824 or Nodule_GN7V-65108 or Nodule_GN7V-66203 or Nodule_GN7V-66686 or Nodule_GN7V-66858 or Nodule_GN7V-66982

556. Nodule_R_ICOSANOYL-COA-SYNTHASE-RXN-NAD_c
   Nodule_MALONYL-COA + 3 Nodule_MNXM1 + 2 Nodule_NADH + Nodule_STEAROYL-COA -> Nodule_CO-A + Nodule_CPD-9965 + Nodule_MNXM13 + Nodule_MNXM2 + 2 Nodule_NAD  (cytosol)
   Genes: Nodule_GN7V-52410 or Nodule_GN7V-64364 or Nodule_GN7V-62654 or Nodule_GN7V-47295 or Nodule_GN7V-63250 or Nodule_GN7V-62192 or Nodule_GN7V-44162 or Nodule_GN7V-48266 or Nodule_GN7V-54198 or Nodule_GN7V-54131 or Nodule_GN7V-40991 or Nodule_GN7V-52669 or Nodule_GN7V-43123 or Nodule_GN7V-52953 or Nodule_GN7V-58706

557. Nodule_R_ATP-CITRATE-PRO-S--LYASE-RXN_c
   Nodule_ATP + Nodule_CO-A + Nodule_MNXM131 -> Nodule_ACETYL-COA + Nodule_ADP + Nodule_MNXM9 + Nodule_OXALACETIC_ACID  (cytosol)
   Genes: Nodule_GN7V-40936 or Nodule_GN7V-45274 or Nodule_GN7V-48631 or Nodule_GN7V-53058 or Nodule_GN7V-53768 or Nodule_GN7V-57385 or Nodule_GN7V-58292 or Nodule_GN7V-59896 or Nodule_GN7V-60578 or Nodule_GN7V-62431 or Nodule_GN7V-63846

558. Nodule_R_HOMOCITRATE-SYNTHASE-RXN_c
   Nodule_2-KETOGLUTARATE + Nodule_ACETYL-COA + Nodule_MNXM2 -> Nodule_CO-A + Nodule_MNXM1 + Nodule_MNXM722779  (cytosol)
   Genes: Nodule_GN7V-46155 or Nodule_GN7V-52113 or Nodule_GN7V-45305 or Nodule_GN7V-61989 or Nodule_GN7V-54645 or Nodule_GN7V-60197 or Nodule_GN7V-54206 or Nodule_GN7V-42024 or Nodule_GN7V-52762 or Nodule_GN7V-54743

559. Nodule_R_RXN-10811_c
   Nodule_CO-A + Nodule_MNXM2 -> Nodule_3-5-ADP + 2 Nodule_MNXM1 + Nodule_PANTETHEINE-P  (cytosol)
   Genes: Nodule_GN7V-64801 or Nodule_GN7V-66864 or Nodule_GN7V-66881 or Nodule_GN7V-66905

560. Nodule_R_325-BISPHOSPHATE-NUCLEOTIDASE-RXN_c
   Nodule_3-5-ADP + Nodule_MNXM2 -> Nodule_AMP + Nodule_MNXM9  (cytosol)
   Genes: Nodule_GN7V-54203 or Nodule_GN7V-58638 or Nodule_GN7V-50978 or Nodule_GN7V-60658 or Nodule_GN7V-40832 or Nodule_GN7V-47698 or Nodule_GN7V-54791 or Nodule_GN7V-58401 or Nodule_GN7V-60734 or Nodule_GN7V-61314 or Nodule_GN7V-61410 or Nodule_GN7V-62733

561. Nodule_R_RXNQT-4141_c
   Nodule_GDP-L-GALACTOSE + Nodule_MNXM9 -> Nodule_CPDQT-4 + Nodule_GDP + Nodule_MNXM1  (cytosol)
   Genes: Nodule_GN7V-42813 or Nodule_GN7V-53190 or Nodule_GN7V-53871 or Nodule_GN7V-60188

562. Nodule_R_RXNQT-4142_c
   Nodule_CPDQT-4 + Nodule_MNXM2 -> Nodule_L-Galactopyranose + Nodule_MNXM9  (cytosol)
   Genes: Nodule_GN7V-62723 or Nodule_GN7V-47104 or Nodule_GN7V-55181 or Nodule_GN7V-60803 or Nodule_GN7V-41122

563. Nodule_R_RXN-1884_c
   Nodule_L-Galactopyranose + Nodule_NAD -> Nodule_CPD-330 + Nodule_MNXM1 + Nodule_NADH  (cytosol)
   Genes: Nodule_GN7V-55812 or Nodule_GN7V-60351

564. Nodule_R_ISOFLAVONE-2-HYDROXYLASE-RXN_c
   Nodule_FORMONONETIN + Nodule_MNXM1 + Nodule_MNXM4 + Nodule_NADPH -> Nodule_2-HYDROXYFORMONONETIN + Nodule_MNXM2 + Nodule_NADP  (cytosol)
   Genes: Nodule_GN7V-65503 or Nodule_GN7V-44014

565. Nodule_R_RXN-3562_c
   Nodule_2-HYDROXYFORMONONETIN + Nodule_MNXM1 + Nodule_NADPH -> Nodule_NADP + Nodule_VESTITONE  (cytosol)
   Genes: Nodule_GN7V-44474 or Nodule_GN7V-47307 or Nodule_GN7V-55535 or Nodule_GN7V-51018 or Nodule_GN7V-63955 or Nodule_GN7V-59499 or Nodule_GN7V-59365 or Nodule_GN7V-50540 or Nodule_GN7V-50274 or Nodule_GN7V-64869

566. Nodule_R_L-XYLULOSE-REDUCTASE-RXN_c
   Nodule_NADP + Nodule_XYLITOL <-> Nodule_L-XYLULOSE + Nodule_MNXM1 + Nodule_NADPH  (cytosol)

567. Nodule_R_L-ARABINITOL-4-DEHYDROGENASE-RXN_c
   Nodule_L-ARABITOL + Nodule_NAD <-> Nodule_L-XYLULOSE + Nodule_MNXM1 + Nodule_NADH  (cytosol)

568. Nodule_R_ISOLEUCINE--TRNA-LIGASE-RXN_c
   Nodule_ATP + Nodule_ILE-tRNAs + Nodule_MNXM1 + Nodule_MNXM231 -> Nodule_AMP + Nodule_Charged-ILE-tRNAs + Nodule_PPI  (cytosol)
   Genes: Nodule_GN7V-48913 or Nodule_GN7V-49916 or Nodule_GN7V-58753

569. Nodule_R_pILE_biomass
   Nodule_Charged-ILE-tRNAs + Nodule_Protein-polymerisation-cost + Nodule_Protein-processing-cost + Nodule_Protein-tranlocation-cost -> Nodule_ILE-tRNAs  (cytosol)

570. Nodule_R_LEUCINE--TRNA-LIGASE-RXN_c
   Nodule_ATP + Nodule_LEU-tRNAs + Nodule_MNXM140 + Nodule_MNXM1 -> Nodule_AMP + Nodule_Charged-LEU-tRNAs + Nodule_PPI  (cytosol)
   Genes: Nodule_GN7V-41877 or Nodule_GN7V-42788 or Nodule_GN7V-50485 or Nodule_GN7V-62679

571. Nodule_R_pLEU_biomass
   Nodule_Charged-LEU-tRNAs + Nodule_Protein-polymerisation-cost + Nodule_Protein-processing-cost + Nodule_Protein-tranlocation-cost -> Nodule_LEU-tRNAs  (cytosol)

572. Nodule_R_LYSINE--TRNA-LIGASE-RXN_c
   Nodule_ATP + Nodule_LYS-tRNAs + Nodule_MNXM1 + Nodule_MNXM78 -> Nodule_AMP + Nodule_Charged-LYS-tRNAs + Nodule_PPI  (cytosol)
   Genes: Nodule_GN7V-65711 or Nodule_GN7V-42798 or Nodule_GN7V-48695 or Nodule_GN7V-49581 or Nodule_GN7V-52649 or Nodule_GN7V-54343 or Nodule_GN7V-57604

573. Nodule_R_pLYS_biomass
   Nodule_Charged-LYS-tRNAs + Nodule_Protein-polymerisation-cost + Nodule_Protein-processing-cost + Nodule_Protein-tranlocation-cost -> Nodule_LYS-tRNAs  (cytosol)